Phenylalanine metabolism in Lactobacillus paracasei Lc 10
Subsystem of AGORA2 Lactobacillus paracasei Lc 10, a genome-scale metabolic model of Lactobacillus paracasei Lc 10, version 2.01. It holds 11 reactions and 11 genes.
Reactions are grouped by the subsystem they have in other AGORA2 strains.

1. 3-deoxy-D-arabino-heptulosonate 7-phosphate synthetase (DDPA), EC 4.1.2.15
   D-Erythrose 4-phosphate + H2O + Phosphoenolpyruvate => 2-Dehydro-3-deoxy-D-arabino-heptonate 7-phosphate + phosphate  (cytoplasm)
   MetaNetX MNXR1486

2. 3-dehydroquinate synthase (DHQS), EC 4.2.3.4
   2-Dehydro-3-deoxy-D-arabino-heptonate 7-phosphate => 3-Dehydroquinate + phosphate  (cytoplasm)
   MetaNetX MNXR1594

3. 3-dehydroquinate dehydratase, irreversible (DHQTi), EC 4.2.1.10
   3-Dehydroquinate => 3-Dehydroshikimate + H2O  (cytoplasm)
   MetaNetX MNXR55233

4. shikimate dehydrogenase (SHK3Dr), EC 1.1.1.25
   3-Dehydroshikimate + H+ + NADPH <=> NADP+ + Shikimate  (cytoplasm)
   Genes: WP_003604440.1 or LCALC10_RS11140 or LCALC10_RS11130 or WP_003604442.1
   MetaNetX MNXR55917

5. shikimate kinase (SHKK), EC 2.7.1.71
   ATP + Shikimate => ADP + H+ + Shikimate 5-phosphate  (cytoplasm)
   MetaNetX MNXR4842

6. 3-phosphoshikimate 1-carboxyvinyltransferase (PSCVT), EC 2.5.1.19
   Phosphoenolpyruvate + Shikimate 5-phosphate <=> 5-O-(1-Carboxyvinyl)-3-phosphoshikimate + phosphate  (cytoplasm)
   MetaNetX MNXR4464

7. chorismate synthase (CHORS), EC 4.2.3.5
   5-O-(1-Carboxyvinyl)-3-phosphoshikimate => chorismate + phosphate  (cytoplasm)
   MetaNetX MNXR1160

8. chorismate mutase (CHORM), EC 5.4.99.5
   chorismate => Prephenate  (cytoplasm)
   MetaNetX MNXR1159

9. L-arogenate:2-oxoglutarate aminotransferase (LARGNAT), EC 2.6.1.57
   L-Arogenate + Oxaloacetate <=> L-aspartate + Prephenate  (cytoplasm)
   Genes: 1051655.5.1425_20.peg or 1051655.5.1435_20_17.peg or 1051655.5.1435_20_17.peg or 1051655.5.1484_21.peg or 1051655.5.2145_18.peg or 1051655.5.2146_18.peg or 1051655.5.305_21.peg or 1051655.5.771_18.peg
   MetaNetX MNXR8691

10. prephenate dehydratase (PPNDH), EC 4.2.1.51
   H+ + Prephenate => CO2 + H2O + keto-phenylpyruvate  (cytoplasm)
   MetaNetX MNXR4404

11. Phenylalanine Transaminase (PHETA1), EC 2.6.1.1, 2.6.1.42, 2.6.1.5, 2.6.1.57, 2.6.1.58, 2.6.1.9
   2-Oxoglutarate + L-phenylalanine <=> L-glutamate + keto-phenylpyruvate  (cytoplasm)
   Genes: 1051655.5.1425_20.peg or 1051655.5.1435_20_17.peg or 1051655.5.1435_20_17.peg or 1051655.5.1484_21.peg or 1051655.5.2145_18.peg or 1051655.5.2146_18.peg or 1051655.5.305_21.peg or 1051655.5.771_18.peg
   Rhea 25155; KEGG R00694; MetaNetX MNXR102631

Genes: 1051655.5.1425_20.peg, 1051655.5.1435_20_17.peg, 1051655.5.1484_21.peg, 1051655.5.2145_18.peg, 1051655.5.2146_18.peg, 1051655.5.305_21.peg, 1051655.5.771_18.peg, WP_003604440.1, LCALC10_RS11140, LCALC10_RS11130, WP_003604442.1